A KEGG organism pathway
Organism: Vibrio sp. J383 (Prokaryotes > Bacteria > other Gammaproteobacteria > Vibrio)
Projected from a reference pathway through KEGG orthologs, so not all of it need apply to this organism.
Only part of this genome's gene assignments is listed here.

Reaction sequence 1
1) L-Aspartate => 4-Phospho-L-aspartate. ATP + L-Aspartate <=> ADP + 4-Phospho-L-aspartate (R00480, EC 2.7.2.4). Catalysed by bifunctional aspartokinase / homoserine dehydrogenase 1: thrA (M4S28_03680).
2) 4-Phospho-L-aspartate => L-Aspartate 4-semialdehyde. L-Aspartate 4-semialdehyde + Orthophosphate + NADP+ <=> 4-Phospho-L-aspartate + NADPH + H+ (R02291, EC 1.2.1.11). Catalysed by aspartate-semialdehyde dehydrogenase: asd (M4S28_12610).
3) L-Aspartate 4-semialdehyde <=> L-Homoserine. L-Homoserine + NAD+ <=> L-Aspartate 4-semialdehyde + NADH + H+ (R01773, EC 1.1.1.3). Catalysed by bifunctional aspartokinase / homoserine dehydrogenase 1: thrA. Alternatively: L-Homoserine + NADP+ <=> L-Aspartate 4-semialdehyde + NADPH + H+ (R01775, EC 1.1.1.3). Catalysed by bifunctional aspartokinase / homoserine dehydrogenase 1: thrA.
4) L-Homoserine => O-Phospho-L-homoserine. ATP + L-Homoserine <=> ADP + O-Phospho-L-homoserine (R01771, EC 2.7.1.39). Catalysed by homoserine kinase: thrB (M4S28_03685).
5) O-Phospho-L-homoserine => L-Threonine. O-Phospho-L-homoserine + H2O <=> L-Threonine + Orthophosphate (R01466, EC 4.2.3.1). Catalysed by threonine synthase: thrC (M4S28_03690).

Reaction sequence 2
1) Choline => Betaine aldehyde. Choline + Acceptor <=> Betaine aldehyde + Reduced acceptor (R01025, EC 1.1.99.1). Catalysed by choline dehydrogenase: betA (M4S28_19060).
2) Betaine aldehyde => Betaine. Betaine aldehyde + NAD+ + H2O <=> Betaine + NADH + 2 H+ (R02565, EC 1.2.1.8). Catalysed by betaine-aldehyde dehydrogenase: betB (M4S28_19055). Alternatively: Betaine aldehyde + NADP+ + H2O <=> Betaine + NADPH + 2 H+ (R02566, EC 1.2.1.8). Catalysed by betaine-aldehyde dehydrogenase: betB.

Reaction sequence 3 (genes listed for only part of it)
1) 3-Phospho-D-glycerate <=> 3-Phosphonooxypyruvate. Reaction R01513.
2) 3-Phosphonooxypyruvate <=> O-Phospho-L-serine. O-Phospho-L-serine + 2-Oxoglutarate <=> 3-Phosphonooxypyruvate + L-Glutamate (R04173, EC 2.6.1.52). Catalysed by phosphoserine aminotransferase: serC (M4S28_07490).
3) O-Phospho-L-serine => L-Serine. O-Phospho-L-serine + H2O <=> L-Serine + Orthophosphate (R00582, EC 3.1.3.3). Catalysed by phosphoserine phosphatase: serB (M4S28_14250).

Further reactions
- L-Aspartate 4-semialdehyde => L-2,4-Diaminobutanoate. L-Glutamate + L-Aspartate 4-semialdehyde <=> 2-Oxoglutarate + L-2,4-Diaminobutanoate (R06977, EC 2.6.1.76). Catalysed by diaminobutyrate-2-oxoglutarate transaminase: M4S28_11520.
- Glycine <=> L-Serine. 5,10-Methylenetetrahydrofolate + Glycine + H2O <=> Tetrahydrofolate + L-Serine (R00945, EC 2.1.2.1). Catalysed by glycine hydroxymethyltransferase: M4S28_13720.
- L-Serine => Pyruvate. L-Serine <=> Pyruvate + Ammonia (R00220, EC 4.3.1.19). Catalysed by threonine dehydratase: ilvA (M4S28_01230).
- [Protein]-S8-aminomethyldihydrolipoyllysine + Tetrahydrofolate <=> Dihydrolipoylprotein + 5,10-Methylenetetrahydrofolate + Ammonia (R04125, EC 2.1.2.10). Catalysed by glycine cleavage system T protein (aminomethyltransferase): gcvT (M4S28_23610).
- L-Threonine <=> Glycine. L-Threonine <=> Glycine + Acetaldehyde (R00751, EC 4.1.2.48). Catalysed by threonine aldolase: ltaE (M4S28_22735).
- Glycine <=> Glyoxylate. Glycine + 2-Oxoglutarate <=> Glyoxylate + L-Glutamate (R00372, EC 2.6.1.44). Catalysed by alanine-glyoxylate transaminase / serine-glyoxylate transaminase / serine-pyruvate transaminase: M4S28_02875.
- Glycine <=> L-Allothreonine. L-Allothreonine <=> Glycine + Acetaldehyde (R06171, EC 4.1.2.48). Catalysed by threonine aldolase: ltaE.
- L-Threonine => 2-Oxobutanoate. L-Threonine <=> 2-Oxobutanoate + Ammonia (R00996, EC 4.3.1.19). Catalysed by threonine dehydratase: ilvA.
- L-Threonine => L-2-Amino-3-oxobutanoic acid. L-Threonine + NAD+ <=> L-2-Amino-3-oxobutanoic acid + NADH + H+ (R01465, EC 1.1.1.103). Catalysed by threonine 3-dehydrogenase: tdh (M4S28_24720).
- L-Serine <=> Hydroxypyruvate. L-Serine + Pyruvate <=> Hydroxypyruvate + L-Alanine (R00585, EC 2.6.1.51). Catalysed by alanine-glyoxylate transaminase / serine-glyoxylate transaminase / serine-pyruvate transaminase: M4S28_02875.
- L-Serine <=> Glycine. L-Serine + Glyoxylate <=> Hydroxypyruvate + Glycine (R00588, EC 2.6.1.45). Catalysed by alanine-glyoxylate transaminase / serine-glyoxylate transaminase / serine-pyruvate transaminase: M4S28_02875.
- L-Serine => Phosphatidylserine. CDP-diacylglycerol + L-Serine <=> CMP + Phosphatidylserine (R01800, EC 2.7.8.8). Catalysed by CDP-diacylglycerol---serine O-phosphatidyltransferase: pssA (M4S28_00450).
- L-Serine => L-Tryptophan. L-Serine + Indoleglycerol phosphate <=> L-Tryptophan + D-Glyceraldehyde 3-phosphate + H2O (R02722, EC 4.2.1.20). Catalysed by tryptophan synthase alpha chain: trpA (M4S28_11630).
- 2-Phospho-D-glycerate <=> 3-Phospho-D-glycerate (R01518, EC 5.4.2.12). Catalysed by 2,3-bisphosphoglycerate-independent phosphoglycerate mutase: gpmM (M4S28_02390).

Other genes on the map
- gcvH (M4S28_23625): glycine cleavage system H protein [K02437]

The pathway described above: Glycine, serine and threonine metabolism - Vibrio sp. J383
KEGG pathway viz00260
Class: Metabolism > Amino acid metabolism

Modules complete in this genome
- Threonine biosynthesis, aspartate => homoserine => threonine (M00018)
- Betaine biosynthesis, choline => betaine (M00555)
